# Metabolic pathways - Microbacterium azadirachtae (part 4 of 7)
KEGG pathway maza01100
Organism: Microbacterium azadirachtae (Prokaryotes > Bacteria > Actinomycetota > Microbacterium)
The steps and any description are KEGG's general ones. This genome's genes are matched to them by orthology.

[Galactofuranan biosynthesis, decaprenyl phosphate + UDP-GlcNAc (+ dTDP-Rha/UDP-Galf) => GL-5 (module M00888, partly present)]
3) Rhamnosyl-N-acetyl-glucosaminyl-decaprenyl diphosphate + UDP-alpha-D-galactofuranose <=> Glycolipid 3. UDP-alpha-D-galactofuranose + Rhamnosyl-N-acetyl-glucosaminyl-decaprenyl diphosphate <=> UDP + Glycolipid 3 (R12078, EC 2.4.1.287). Catalysed by rhamnopyranosyl-N-acetylglucosaminyl-diphospho-decaprenol beta-1,3/1,4-galactofuranosyltransferase: NFX31_11430.
4) Glycolipid 3 <=> Glycolipid 4. UDP-alpha-D-galactofuranose + Glycolipid 3 <=> UDP + Glycolipid 4 (R12079, EC 2.4.1.287). Catalysed by rhamnopyranosyl-N-acetylglucosaminyl-diphospho-decaprenol beta-1,3/1,4-galactofuranosyltransferase: NFX31_11430.
5) Glycolipid 4 <=> Glycolipid 5. UDP-alpha-D-galactofuranose + Glycolipid 4 <=> UDP + Glycolipid 5 (R12080, EC 2.4.1.288). Catalysed by galactofuranosylgalactofuranosylrhamnosyl-N-acetylglucosaminyl-diphospho-decaprenol beta-1,5/1,6-galactofuranosyltransferase: NFX31_11465.

[Phenylalanine biosynthesis, chorismate => phenylpyruvate => phenylalanine (module M00024, partly present)]
1) Chorismate <=> Prephenate (R01715, EC 5.4.99.5). Catalysed by chorismate mutase: NFX31_00785.
2) Prephenate <=> Phenylpyruvate. Prephenate <=> Phenylpyruvate + H2O + CO2 (R01373, EC 4.2.1.51). Catalysed by prephenate dehydratase: pheA (NFX31_14625).
3) Phenylpyruvate <=> L-Phenylalanine. L-Phenylalanine + 2-Oxoglutarate <=> Phenylpyruvate + L-Glutamate (R00694, EC 2.6.1.1, 2.6.1.9). Catalysed by aspartate aminotransferase: NFX31_04065; histidinol-phosphate aminotransferase: NFX31_06160, NFX31_11905, NFX31_14485, NFX31_16600.

[Tyrosine biosynthesis, chorismate => HPP => tyrosine (module M00025, partly present)]
1) Chorismate <=> Prephenate. Reaction R01715 (NFX31_00785), as in step 1 of module M00024.
2) Prephenate <=> 3-(4-Hydroxyphenyl)pyruvate. Prephenate + NAD+ <=> 3-(4-Hydroxyphenyl)pyruvate + CO2 + NADH + H+ (R01728, EC 1.3.1.12). Catalysed by prephenate dehydrogenase: NFX31_06450.
3) 3-(4-Hydroxyphenyl)pyruvate <=> L-Tyrosine. L-Tyrosine + 2-Oxoglutarate <=> 3-(4-Hydroxyphenyl)pyruvate + L-Glutamate (R00734, EC 2.6.1.1, 2.6.1.9). Catalysed by aspartate aminotransferase: NFX31_04065; histidinol-phosphate aminotransferase: NFX31_06160, NFX31_11905, NFX31_14485, NFX31_16600.

[GABA (gamma-Aminobutyrate) shunt (module M00027, partly present)]
1) L-Glutamate <=> 4-Aminobutanoate. Reaction R00261. No gene is listed for this step.
2) 4-Aminobutanoate <=> Succinate semialdehyde. 4-Aminobutanoate + 2-Oxoglutarate <=> Succinate semialdehyde + L-Glutamate (R01648, EC 2.6.1.19). Catalysed by 4-aminobutyrate aminotransferase / (S)-3-amino-2-methylpropionate transaminase / 5-aminovalerate transaminase: gabT (NFX31_04110).
3) Succinate semialdehyde <=> Succinate. Succinate semialdehyde + NAD+ + H2O <=> Succinate + NADH + H+ (R00713, EC 1.2.1.16). Catalysed by succinate-semialdehyde dehydrogenase / glutarate-semialdehyde dehydrogenase: NFX31_04125, NFX31_04130. Alternatively: Succinate semialdehyde + NADP+ + H2O <=> Succinate + NADPH + H+ (R00714, EC 1.2.1.16, 1.2.1.79). Catalysed by succinate-semialdehyde dehydrogenase / glutarate-semialdehyde dehydrogenase: NFX31_04125, NFX31_04130.

[C1-unit interconversion, prokaryotes (module M00140, partly present)]
1) Tetrahydrofolate <=> 5,10-Methylenetetrahydrofolate. 5,10-Methylenetetrahydrofolate + Glycine + H2O <=> Tetrahydrofolate + L-Serine (R00945, EC 2.1.2.1). Catalysed by glycine hydroxymethyltransferase: NFX31_04395.
2) 5,10-Methylenetetrahydrofolate <=> 5,10-Methenyltetrahydrofolate. 5,10-Methylenetetrahydrofolate + NADP+ <=> 5,10-Methenyltetrahydrofolate + NADPH (R01220, EC 1.5.1.5). Catalysed by methylenetetrahydrofolate dehydrogenase (NADP+) / methenyltetrahydrofolate cyclohydrolase: NFX31_04400.
3) 5,10-Methenyltetrahydrofolate <=> 10-Formyltetrahydrofolate. 5,10-Methenyltetrahydrofolate + H2O <=> 10-Formyltetrahydrofolate + H+ (R01655, EC 3.5.4.9). Catalysed by methylenetetrahydrofolate dehydrogenase (NADP+) / methenyltetrahydrofolate cyclohydrolase: NFX31_04400.
4) 10-Formyltetrahydrofolate <=> Tetrahydrofolate. Reaction R00943. No gene is listed for this step.

[Assimilatory sulfate reduction, sulfate => H2S (module M00176, partly present)]
1) Sulfate <=> Adenylyl sulfate. ATP + Sulfate <=> Diphosphate + Adenylyl sulfate (R00529, EC 2.7.7.4). Catalysed by sulfate adenylyltransferase subunit 1: NFX31_16200; sulfate adenylyltransferase subunit 2: cysD (NFX31_16195).
2) Adenylyl sulfate <=> 3'-Phosphoadenylyl sulfate. Reaction R00509. No gene is listed for this step.
3) 3'-Phosphoadenylyl sulfate <=> Sulfite. Thioredoxin + 3'-Phosphoadenylyl sulfate <=> Thioredoxin disulfide + Sulfite + Adenosine 3',5'-bisphosphate (R02021, EC 1.8.4.8). Catalysed by phosphoadenosine phosphosulfate reductase: NFX31_16190.
4) Sulfite <=> Hydrogen sulfide. Hydrogen sulfide + 6 Oxidized ferredoxin + 3 H2O <=> Sulfite + 6 Reduced ferredoxin + 6 H+ (R00859, EC 1.8.7.1). Catalysed by sulfite reductase (ferredoxin): NFX31_16185.

[Homoprotocatechuate degradation, homoprotocatechuate => 2-oxohept-3-enedioate (module M00533, partly present)]
1) 3,4-Dihydroxyphenylacetate <=> 2-Hydroxy-5-carboxymethylmuconate semialdehyde. Reaction R03303. No gene is listed for this step.
2) 2-Hydroxy-5-carboxymethylmuconate semialdehyde <=> 5-Carboxymethyl-2-hydroxymuconate. 2-Hydroxy-5-carboxymethylmuconate semialdehyde + NAD+ + H2O <=> 5-Carboxymethyl-2-hydroxymuconate + NADH + H+ (R04418, EC 1.2.1.60). Catalysed by 5-carboxymethyl-2-hydroxymuconic-semialdehyde dehydrogenase: hpaE (NFX31_04455).
3) 5-Carboxymethyl-2-hydroxymuconate <=> 5-Carboxy-2-oxohept-3-enedioate. Reaction R04379. No gene is listed for this step.
4) 5-Carboxy-2-oxohept-3-enedioate <=> 2-Hydroxyhepta-2,4-dienedioate. 5-Carboxy-2-oxohept-3-enedioate <=> 2-Hydroxyhepta-2,4-dienedioate + CO2 (R04380, EC 4.1.1.68). Catalysed by 5-oxopent-3-ene-1,2,5-tricarboxylate decarboxylase / 2-hydroxyhepta-2,4-diene-1,7-dioate isomerase: NFX31_04465.
5) 2-Hydroxyhepta-2,4-dienedioate <=> 2-Oxohept-3-enedioate. 2-Oxohept-3-enedioate <=> 2-Hydroxyhepta-2,4-dienedioate (R04134, EC 5.3.3.-). Catalysed by 5-oxopent-3-ene-1,2,5-tricarboxylate decarboxylase / 2-hydroxyhepta-2,4-diene-1,7-dioate isomerase: NFX31_04465.

[Isoleucine biosynthesis, pyruvate => 2-oxobutanoate (module M00535, partly present)]
1) Pyruvate <=> (R)-2-Methylmalate. Reaction R07399. No gene is listed for this step.
2) (R)-2-Methylmalate <=> 2-Methylmaleate. (R)-2-Methylmalate <=> 2-Methylmaleate + H2O (R03896, EC 4.2.1.35). Catalysed by 3-isopropylmalate/(R)-2-methylmalate dehydratase large subunit: leuC; 3-isopropylmalate/(R)-2-methylmalate dehydratase small subunit: leuD.
3) 2-Methylmaleate <=> D-erythro-3-Methylmalate. 2-Methylmaleate + H2O <=> D-erythro-3-Methylmalate (R03898, EC 4.2.1.35). Catalysed by 3-isopropylmalate/(R)-2-methylmalate dehydratase large subunit: leuC; 3-isopropylmalate/(R)-2-methylmalate dehydratase small subunit: leuD.
4) D-erythro-3-Methylmalate <=> 2-Oxobutanoate. 2-Oxobutanoate + CO2 + NADH + H+ <=> D-erythro-3-Methylmalate + NAD+ (R00994, EC 1.1.1.85). Catalysed by 3-isopropylmalate dehydrogenase: NFX31_09955.

[Cysteine biosynthesis, methionine => cysteine (module M00609, partly present)]
1) L-Methionine <=> S-Adenosyl-L-methionine. Orthophosphate + Diphosphate + S-Adenosyl-L-methionine <=> ATP + L-Methionine + H2O (R00177, EC 2.5.1.6). Catalysed by S-adenosylmethionine synthetase: metK (NFX31_08725).
2) S-Adenosyl-L-methionine <=> S-Adenosyl-L-homocysteine. Reaction R10404. No gene is listed for this step.
3) S-Adenosyl-L-homocysteine <=> S-Ribosyl-L-homocysteine. S-Adenosyl-L-homocysteine + H2O <=> S-Ribosyl-L-homocysteine + Adenine (R00194, EC 3.2.2.9). Catalysed by adenosylhomocysteine nucleosidase: NFX31_03260.
4) S-Ribosyl-L-homocysteine <=> L-Homocysteine. S-Ribosyl-L-homocysteine <=> (S)-4,5-Dihydroxypentane-2,3-dione + L-Homocysteine (R01291, EC 4.4.1.21). Catalysed by S-ribosylhomocysteine lyase: NFX31_15495.
5) L-Homocysteine <=> L-Cystathionine. Reaction R10305. No gene is listed for this step.
6) L-Cystathionine <=> L-Cysteine. Reaction R01001. No gene is listed for this step.

[Glycogen biosynthesis, glucose-1P => glycogen/starch (module M00854, partly present)]
1) D-Glucose 1-phosphate <=> UDP-glucose. Reaction R00289 (galU), as in step 3 of module M00549.
2) UDP-glucose <=> Amylose. Reaction R00292. No gene is listed for this step.
3) From the substrate of step 1: D-Glucose 1-phosphate <=> ADP-glucose. ATP + D-Glucose 1-phosphate <=> Diphosphate + ADP-glucose (R00948, EC 2.7.7.27). Catalysed by glucose-1-phosphate adenylyltransferase: NFX31_08225.
4) ADP-glucose <=> Amylose. Reaction R02421. No gene is listed for this step.
5) Amylose <=> Starch (R02110, EC 2.4.1.18). Catalysed by 1,4-alpha-glucan branching enzyme: glgB (NFX31_09745).

[Guanine ribonucleotide degradation, GMP => Urate (module M00959, partly present)]
1) GMP <=> Guanosine. GMP + H2O <=> Guanosine + Orthophosphate (R01227, EC 3.1.3.5). Catalysed by 5'-nucleotidase: NFX31_15675.
2) Guanosine <=> Guanine. Guanosine + Orthophosphate <=> Guanine + alpha-D-Ribose 1-phosphate (R02147, EC 2.4.2.1). Catalysed by purine-nucleoside phosphorylase: NFX31_05115; purine-nucleoside phosphorylase: deoD.
3) Guanine <=> Xanthine. Reaction R01676. No gene is listed for this step.
4) Xanthine <=> Urate. Reaction R02103 (NFX31_01795, xdhB), as in step 7 of module M00958.

[Assimilatory nitrate reduction, nitrate => ammonia (module M00531, partly present)]
1) Nitrate <=> Nitrite. Nitrite + Acceptor + H2O <=> Nitrate + Reduced acceptor (R00798, EC 1.7.99.-). Catalysed by assimilatory nitrate reductase electron transfer subunit: NFX31_17050; assimilatory nitrate reductase catalytic subunit: NFX31_17045.
2) Nitrite <=> Ammonia. Ammonia + 3 NAD+ + 2 H2O <=> Nitrite + 3 NADH + 3 H+ (R00787, EC 1.7.1.15). Catalysed by nitrite reductase (NADH) large subunit: nirB (NFX31_17065); nitrite reductase (NADH) small subunit: nirD (NFX31_17070).

[Glycogen degradation, glycogen => glucose-6P (module M00855, partly present)]
1) Starch <=> D-Glucose 1-phosphate. Starch + Orthophosphate <=> Amylose + D-Glucose 1-phosphate (R02111, EC 2.4.1.1). Catalysed by glycogen phosphorylase: NFX31_01650; glycogen debranching enzyme: glgX (NFX31_09735).
2) D-Glucose 1-phosphate <=> D-Glucose 6-phosphate (R08639, EC 5.4.2.2). Catalysed by phosphoglucomutase: pgm.

[dTDP-L-Rha biosynthesis, Glc-1P => dTDP-L-Rha (module M00793, partly present)]
1) D-Glucose 1-phosphate <=> dTDP-glucose. dTTP + D-Glucose 1-phosphate <=> Diphosphate + dTDP-glucose (R02328, EC 2.7.7.24). Catalysed by glucose-1-phosphate thymidylyltransferase: rfbA (NFX31_11525).
2) dTDP-glucose <=> dTDP-4-oxo-6-deoxy-D-glucose. dTDP-glucose <=> dTDP-4-oxo-6-deoxy-D-glucose + H2O (R06513, EC 4.2.1.46). Catalysed by dTDP-glucose 4,6-dehydratase: rfbB (NFX31_11570).
3) dTDP-4-oxo-6-deoxy-D-glucose <=> dTDP-4-dehydro-beta-L-rhamnose. Reaction R06514. No gene is listed for this step.
4) dTDP-4-dehydro-beta-L-rhamnose <=> dTDP-L-rhamnose. Reaction R02777. No gene is listed for this step.

[Further reactions]
- Acetoacetyl-[acp] <=> (3R)-3-Hydroxybutanoyl-[acyl-carrier protein]. (3R)-3-Hydroxybutanoyl-[acyl-carrier protein] + NADP+ <=> Acetoacetyl-[acp] + NADPH + H+ (R04533, EC 1.1.1.100). Catalysed by 3-oxoacyl-[acyl-carrier protein] reductase: NFX31_08210, NFX31_11730.
- Butyryl-[acp] + Malonyl-[acyl-carrier protein] <=> 3-Oxohexanoyl-[acp]. Butyryl-[acp] + Malonyl-[acyl-carrier protein] <=> 3-Oxohexanoyl-[acp] + CO2 + Acyl-carrier protein (R04952, EC 2.3.1.179). Catalysed by 3-oxoacyl-[acyl-carrier-protein] synthase II: NFX31_01280, NFX31_04635, NFX31_09405.
- 3-Oxohexanoyl-[acp] <=> (3R)-3-Hydroxyhexanoyl-[acyl-carrier protein]. (3R)-3-Hydroxyhexanoyl-[acyl-carrier protein] + NADP+ <=> 3-Oxohexanoyl-[acp] + NADPH + H+ (R04953, EC 1.1.1.100). Catalysed by 3-oxoacyl-[acyl-carrier protein] reductase: NFX31_08210, NFX31_11730.
- Hexanoyl-[acp] + Malonyl-[acyl-carrier protein] <=> 3-Oxooctanoyl-[acp]. Hexanoyl-[acp] + Malonyl-[acyl-carrier protein] <=> 3-Oxooctanoyl-[acp] + CO2 + Acyl-carrier protein (R04957, EC 2.3.1.179). Catalysed by 3-oxoacyl-[acyl-carrier-protein] synthase II: NFX31_01280, NFX31_04635, NFX31_09405.
- 3-Oxooctanoyl-[acp] <=> (3R)-3-Hydroxyoctanoyl-[acyl-carrier protein]. (3R)-3-Hydroxyoctanoyl-[acyl-carrier protein] + NADP+ <=> 3-Oxooctanoyl-[acp] + NADPH + H+ (R04536, EC 1.1.1.100). Catalysed by 3-oxoacyl-[acyl-carrier protein] reductase: NFX31_08210, NFX31_11730.
- Octanoyl-[acp] + Malonyl-[acyl-carrier protein] <=> 3-Oxodecanoyl-[acp]. Octanoyl-[acp] + Malonyl-[acyl-carrier protein] <=> 3-Oxodecanoyl-[acp] + CO2 + Acyl-carrier protein (R04960, EC 2.3.1.179). Catalysed by 3-oxoacyl-[acyl-carrier-protein] synthase II: NFX31_01280, NFX31_04635, NFX31_09405.
- 3-Oxodecanoyl-[acp] <=> (3R)-3-Hydroxydecanoyl-[acyl-carrier protein]. (3R)-3-Hydroxydecanoyl-[acyl-carrier protein] + NADP+ <=> 3-Oxodecanoyl-[acp] + NADPH (R04534, EC 1.1.1.100). Catalysed by 3-oxoacyl-[acyl-carrier protein] reductase: NFX31_08210, NFX31_11730.
- Decanoyl-[acp] + Malonyl-[acyl-carrier protein] <=> 3-Oxododecanoyl-[acp]. Decanoyl-[acp] + Malonyl-[acyl-carrier protein] <=> 3-Oxododecanoyl-[acp] + CO2 + Acyl-carrier protein (R04963, EC 2.3.1.179). Catalysed by 3-oxoacyl-[acyl-carrier-protein] synthase II: NFX31_01280, NFX31_04635, NFX31_09405.
- 3-Oxododecanoyl-[acp] <=> (3R)-3-Hydroxydodecanoyl-[acyl-carrier protein]. (3R)-3-Hydroxydodecanoyl-[acyl-carrier protein] + NADP+ <=> 3-Oxododecanoyl-[acp] + NADPH + H+ (R04964, EC 1.1.1.100). Catalysed by 3-oxoacyl-[acyl-carrier protein] reductase: NFX31_08210, NFX31_11730.
- Dodecanoyl-[acyl-carrier protein] + Malonyl-[acyl-carrier protein] <=> 3-Oxotetradecanoyl-[acp]. Dodecanoyl-[acyl-carrier protein] + Malonyl-[acyl-carrier protein] <=> 3-Oxotetradecanoyl-[acp] + CO2 + Acyl-carrier protein (R04726, EC 2.3.1.179). Catalysed by 3-oxoacyl-[acyl-carrier-protein] synthase II: NFX31_01280, NFX31_04635, NFX31_09405.
- 3-Oxotetradecanoyl-[acp] <=> (3R)-3-Hydroxytetradecanoyl-[acyl-carrier protein]. (3R)-3-Hydroxytetradecanoyl-[acyl-carrier protein] + NADP+ <=> 3-Oxotetradecanoyl-[acp] + NADPH + H+ (R04566, EC 1.1.1.100). Catalysed by 3-oxoacyl-[acyl-carrier protein] reductase: NFX31_08210, NFX31_11730.
- Tetradecanoyl-[acp] + Malonyl-[acyl-carrier protein] <=> 3-Oxohexadecanoyl-[acp]. Tetradecanoyl-[acp] + Malonyl-[acyl-carrier protein] <=> 3-Oxohexadecanoyl-[acp] + CO2 + Acyl-carrier protein (R04968, EC 2.3.1.179). Catalysed by 3-oxoacyl-[acyl-carrier-protein] synthase II: NFX31_01280, NFX31_04635, NFX31_09405.
- 3-Oxohexadecanoyl-[acp] <=> (3R)-3-Hydroxypalmitoyl-[acyl-carrier protein]. (3R)-3-Hydroxypalmitoyl-[acyl-carrier protein] + NADP+ <=> 3-Oxohexadecanoyl-[acp] + NADPH + H+ (R04543, EC 1.1.1.100). Catalysed by 3-oxoacyl-[acyl-carrier protein] reductase: NFX31_08210, NFX31_11730.
- 3-Hydroxypropionyl-CoA <=> Propenoyl-CoA. 3-Hydroxypropionyl-CoA <=> Propenoyl-CoA + H2O (R03045, EC 4.2.1.17). Catalysed by enoyl-CoA hydratase: NFX31_14865.
- Propanoyl-CoA <=> (S)-Methylmalonyl-CoA. ATP + Propanoyl-CoA + HCO3- <=> ADP + Orthophosphate + (S)-Methylmalonyl-CoA (R01859, EC 6.4.1.3). Catalysed by acetyl-CoA/propionyl-CoA/long-chain acyl-CoA carboxylase, biotin carboxylase, biotin carboxyl carrier protein: NFX31_05125; propionyl-CoA/long-chain acyl-CoA carboxylase carboxyl transferase subunit: NFX31_05160.
- Catechol <=> 2-Hydroxymuconate semialdehyde. Catechol + Oxygen <=> 2-Hydroxymuconate semialdehyde (R00816, EC 1.13.11.2). Catalysed by catechol 2,3-dioxygenase: NFX31_02445.
- 4-Methylcatechol <=> 2-Hydroxy-5-methyl-cis,cis-muconic semialdehyde. 4-Methylcatechol + Oxygen <=> 2-Hydroxy-5-methyl-cis,cis-muconic semialdehyde (R05295, EC 1.13.11.2). Catalysed by catechol 2,3-dioxygenase: NFX31_02445.
- OPC8-CoA <=> trans-2-Enoyl-OPC8-CoA. OPC8-CoA + FAD <=> trans-2-Enoyl-OPC8-CoA + FADH2 (R07888, EC 1.3.3.6). Catalysed by acyl-CoA oxidase: NFX31_01890.
- 3-Oxo-OPC8-CoA <=> OPC6-CoA. OPC6-CoA + Acetyl-CoA <=> CoA + 3-Oxo-OPC8-CoA (R07891, EC 2.3.1.16). Catalysed by acetyl-CoA acyltransferase: NFX31_03185, NFX31_09070.
- OPC6-CoA <=> trans-2-Enoyl-OPC6-CoA. OPC6-CoA + FAD <=> trans-2-Enoyl-OPC6-CoA + FADH2 (R07892, EC 1.3.3.6). Catalysed by acyl-CoA oxidase: NFX31_01890.
- 3-Oxo-OPC6-CoA <=> OPC4-CoA. OPC4-CoA + Acetyl-CoA <=> CoA + 3-Oxo-OPC6-CoA (R07895, EC 2.3.1.16). Catalysed by acetyl-CoA acyltransferase: NFX31_03185, NFX31_09070.
- OPC4-CoA <=> trans-2-Enoyl-OPC4-CoA. OPC4-CoA + FAD <=> trans-2-Enoyl-OPC4-CoA + FADH2 (R07896, EC 1.3.3.6). Catalysed by acyl-CoA oxidase: NFX31_01890.
- 3-Oxo-OPC4-CoA <=> (+)-7-Isojasmonic acid CoA. (+)-7-Isojasmonic acid CoA + Acetyl-CoA <=> CoA + 3-Oxo-OPC4-CoA (R07899, EC 2.3.1.16). Catalysed by acetyl-CoA acyltransferase: NFX31_03185, NFX31_09070.
- 2-Oxoglutarate <=> L-Glutamate. L-Glutamate + NADP+ + H2O <=> 2-Oxoglutarate + Ammonia + NADPH + H+ (R00248, EC 1.4.1.13, 1.4.1.4). Catalysed by glutamate dehydrogenase (NADP+): gdhA (NFX31_11700); glutamate synthase (NADPH) large chain: gltB (NFX31_08650); glutamate synthase (NADPH) small chain: NFX31_08645.
- D-Erythrose 4-phosphate + Glycerone phosphate <=> Sedoheptulose 1,7-bisphosphate. Sedoheptulose 1,7-bisphosphate <=> Glycerone phosphate + D-Erythrose 4-phosphate (R01829, EC 4.1.2.13). Catalysed by fructose-bisphosphate aldolase, class II: NFX31_00810, fbaA.
- 5'-Methylthioadenosine <=> 5-Methylthio-D-ribose. 5'-Methylthioadenosine + H2O <=> Adenine + 5-Methylthio-D-ribose (R01401, EC 3.2.2.9). Catalysed by adenosylhomocysteine nucleosidase: NFX31_03260.
- Uroporphyrinogen III <=> Precorrin 2. 2 S-Adenosyl-L-methionine + Uroporphyrinogen III <=> 2 S-Adenosyl-L-homocysteine + Precorrin 2 (R03194, EC 2.1.1.107). Catalysed by uroporphyrin-III C-methyltransferase: cobA (NFX31_16220), cobA (NFX31_17060).
- Chorismate <=> 2-Amino-2-deoxyisochorismate. 2-Amino-2-deoxyisochorismate + L-Glutamate <=> Chorismate + L-Glutamine (R08956, EC 2.6.1.86). Catalysed by 2-amino-4-deoxychorismate synthase: NFX31_10730.
- 5-Methylphenazine-1-carboxylate <=> Pyocyanine. 5-Methylphenazine-1-carboxylate + NADH + Oxygen <=> Pyocyanine + NAD+ + CO2 + H2O (R11346, EC 1.14.13.218). Catalysed by 5-methylphenazine-1-carboxylate 1-monooxygenase: NFX31_00765.
- Dolichyl phosphate D-mannose + [Protein]-L-serine <=> (Man)1 (Ser/Thr)1. Dolichyl phosphate D-mannose + [Protein]-L-serine <=> Dolichyl phosphate + G13027 (R07620, EC 2.4.1.109). Catalysed by dolichyl-phosphate-mannose-protein mannosyltransferase: NFX31_11880.
- 5-Aminopentanoate <=> 5-Oxopentanoate. 5-Aminopentanoate + 2-Oxoglutarate <=> 5-Oxopentanoate + L-Glutamate (R02274, EC 2.6.1.48). Catalysed by 4-aminobutyrate aminotransferase / (S)-3-amino-2-methylpropionate transaminase / 5-aminovalerate transaminase: gabT.
- 5-Oxopentanoate <=> Glutarate. 5-Oxopentanoate + NAD+ + H2O <=> Glutarate + NADH + H+ (R02401, EC 1.2.1.20). Catalysed by succinate-semialdehyde dehydrogenase / glutarate-semialdehyde dehydrogenase: NFX31_04125, NFX31_04130.
- Glutaryl-CoA <=> Crotonoyl-CoA. Glutaryl-CoA + Electron-transferring flavoprotein <=> Crotonoyl-CoA + Reduced electron-transferring flavoprotein + CO2 (R02488, EC 1.3.8.6). Catalysed by glutaryl-CoA dehydrogenase: NFX31_04250, NFX31_11095.
- L-Lysine <=> D-Lysine (R00460, EC 5.1.1.10). Catalysed by amino-acid racemase: NFX31_15405; amino-acid racemase: alr (NFX31_02515).
- D-Glycerate <=> 2-Phospho-D-glycerate. D-Glycerate + ATP <=> 2-Phospho-D-glycerate + ADP (R08572, EC 2.7.1.165). Catalysed by glycerate 2-kinase: NFX31_15835.
- 2-Phosphoglycolate <=> Glycolate. 2-Phosphoglycolate + H2O <=> Glycolate + Orthophosphate (R01334, EC 3.1.3.18). Catalysed by phosphoglycolate phosphatase: NFX31_00290, NFX31_08185.
- Glycolate + Oxygen <=> Glyoxylate + Hydrogen peroxide (R00475, EC 1.1.3.15). Catalysed by glycolate dehydrogenase FAD-linked subunit: NFX31_04365.
- Malonyl-[acp] methyl ester <=> 3-Ketoglutaryl-[acp] methyl ester. Malonyl-[acp] methyl ester + Malonyl-[acyl-carrier protein] <=> 3-Ketoglutaryl-[acp] methyl ester + CO2 + Acyl-carrier protein (R10115, EC 2.3.1.179). Catalysed by 3-oxoacyl-[acyl-carrier-protein] synthase II: NFX31_01280, NFX31_04635, NFX31_09405.
- 3-Ketoglutaryl-[acp] methyl ester <=> 3-Hydroxyglutaryl-[acp] methyl ester. 3-Ketoglutaryl-[acp] methyl ester + NADPH + H+ <=> 3-Hydroxyglutaryl-[acp] methyl ester + NADP+ (R10116, EC 1.1.1.100). Catalysed by 3-oxoacyl-[acyl-carrier protein] reductase: NFX31_08210, NFX31_11730.
- Glutaryl-[acp] methyl ester <=> 3-Ketopimeloyl-[acp] methyl ester. Glutaryl-[acp] methyl ester + Malonyl-[acyl-carrier protein] <=> 3-Ketopimeloyl-[acp] methyl ester + CO2 + Acyl-carrier protein (R10119, EC 2.3.1.179). Catalysed by 3-oxoacyl-[acyl-carrier-protein] synthase II: NFX31_01280, NFX31_04635, NFX31_09405.
- 3-Ketopimeloyl-[acp] methyl ester <=> 3-Hydroxypimeloyl-[acp] methyl ester. 3-Ketopimeloyl-[acp] methyl ester + NADPH + H+ <=> 3-Hydroxypimeloyl-[acp] methyl ester + NADP+ (R10120, EC 1.1.1.100). Catalysed by 3-oxoacyl-[acyl-carrier protein] reductase: NFX31_08210, NFX31_11730.
- 4-Amino-5-hydroxymethyl-2-methylpyrimidine diphosphate + 2-(2-Carboxy-4-methylthiazol-5-yl)ethyl phosphate <=> Thiamin monophosphate. 4-Amino-5-hydroxymethyl-2-methylpyrimidine diphosphate + 2-(2-Carboxy-4-methylthiazol-5-yl)ethyl phosphate <=> Thiamin monophosphate + Diphosphate + CO2 (R10712, EC 2.5.1.3). Catalysed by hydroxymethylpyrimidine kinase / phosphomethylpyrimidine kinase / thiamine-phosphate diphosphorylase: NFX31_06265.
- Thiamin monophosphate <=> Thiamin diphosphate. ATP + Thiamin monophosphate <=> ADP + Thiamin diphosphate (R00617, EC 2.7.4.16). Catalysed by thiamine-monophosphate kinase: thiL (NFX31_07695).
- 2-Methoxy-6-all-trans-polyprenyl-1,4-benzoquinol <=> 5-Methoxy-2-methyl-3-(all-trans-polyprenyl)benzene-1,4-diol. S-Adenosyl-L-methionine + 2-Methoxy-6-all-trans-polyprenyl-1,4-benzoquinol <=> S-Adenosyl-L-homocysteine + 5-Methoxy-2-methyl-3-(all-trans-polyprenyl)benzene-1,4-diol (R09737, EC 2.1.1.201). Catalysed by demethylmenaquinone methyltransferase / 2-methoxy-6-polyprenyl-1,4-benzoquinol methylase: NFX31_14015.
- UDP-glucose <=> UDP-glucuronate. UDP-glucose + H2O + 2 NAD+ <=> UDP-glucuronate + 2 NADH + 2 H+ (R00286, EC 1.1.1.22). Catalysed by UDPglucose 6-dehydrogenase: NFX31_13690.
- D-Xylulose <=> D-Xylulose 5-phosphate. ATP + D-Xylulose <=> ADP + D-Xylulose 5-phosphate (R01639, EC 2.7.1.17). Catalysed by xylulokinase: xylB (NFX31_14985), NFX31_16050.
- trans-Cinnamate <=> cis-3-(3-Carboxyethenyl)-3,5-cyclohexadiene-1,2-diol. trans-Cinnamate + Oxygen + NADH + H+ <=> cis-3-(3-Carboxyethenyl)-3,5-cyclohexadiene-1,2-diol + NAD+ (R06783, EC 1.14.12.19). Catalysed by 3-phenylpropionate/trans-cinnamate dioxygenase ferredoxin component: NFX31_08135.
- p-Tolualdehyde <=> Toluate. p-Tolualdehyde + NADP+ + H2O <=> Toluate + NADPH + H+ (R05289, EC 1.2.1.28). Catalysed by benzaldehyde dehydrogenase (NAD): NFX31_14550.
- 2-Methylbenzaldehyde <=> o-Toluate. 2-Methylbenzaldehyde + NADP+ + H2O <=> o-Toluate + NADPH + H+ (R05663, EC 1.2.1.28). Catalysed by benzaldehyde dehydrogenase (NAD): NFX31_14550.
- 3-Methylbenzaldehyde <=> m-Methylbenzoate. 3-Methylbenzaldehyde + NADP+ + H2O <=> m-Methylbenzoate + NADPH + H+ (R05664, EC 1.2.1.28). Catalysed by benzaldehyde dehydrogenase (NAD): NFX31_14550.
- L-Galactose <=> L-Galactono-1,4-lactone. L-Galactose + NAD+ <=> L-Galactono-1,4-lactone + NADH + H+ (R07675, EC 1.1.1.122). Catalysed by D-threo-aldose 1-dehydrogenase: NFX31_10040, NFX31_15030.
- Isopenicillin N <=> Penicillin N (R04147, EC 5.1.1.17). Catalysed by isopenicillin-N epimerase: NFX31_15115.
- Oxaloacetate <=> L-Aspartate. L-Aspartate + 2-Oxoglutarate <=> Oxaloacetate + L-Glutamate (R00355, EC 2.6.1.1). Catalysed by aspartate aminotransferase: NFX31_04065.
- Pyruvate <=> L-Alanine. L-Alanine + 2-Oxoglutarate <=> Pyruvate + L-Glutamate (R00258, EC 2.6.1.2). Catalysed by alanine-synthesizing transaminase: NFX31_11295.
- (6Z,9Z,12Z,15Z,18Z,21Z)-Tetracosahexaenoyl-CoA => (2E,6Z,9Z,12Z,15Z,18Z,21Z)-Tetracosaheptaenoyl-CoA. (6Z,9Z,12Z,15Z,18Z,21Z)-Tetracosahexaenoyl-CoA + Oxygen <=> (2E,6Z,9Z,12Z,15Z,18Z,21Z)-Tetracosaheptaenoyl-CoA + Hydrogen peroxide (R07934, EC 1.3.3.6). Catalysed by acyl-CoA oxidase: NFX31_01890.
- (6Z,9Z,12Z,15Z,18Z)-Tetracosapentaenoyl-CoA => (2E,6Z,9Z,12Z,15Z,18Z)-Tetracosahexaenoyl-CoA. (6Z,9Z,12Z,15Z,18Z)-Tetracosapentaenoyl-CoA + Oxygen <=> (2E,6Z,9Z,12Z,15Z,18Z)-Tetracosahexaenoyl-CoA + Hydrogen peroxide (R07950, EC 1.3.3.6). Catalysed by acyl-CoA oxidase: NFX31_01890.
- Anthraniloyl-CoA <=> 2-Methylquinolin-4-ol. Anthraniloyl-CoA + 2 Malonyl-CoA <=> 2-Methylquinolin-4-ol + 3 CO2 + 3 CoA (R12049, EC 2.3.1.-). Catalysed by acyl carrier protein: NFX31_09400.
- Indoleglycerol phosphate <=> Indole. Indoleglycerol phosphate <=> Indole + D-Glyceraldehyde 3-phosphate (R02340, EC 4.2.1.20). Catalysed by tryptophan synthase alpha chain: trpA; tryptophan synthase beta chain: trpB.
- Acetate <=> Acetyl-CoA. ATP + Acetate + CoA <=> AMP + Diphosphate + Acetyl-CoA (R00235, EC 6.2.1.1). Catalysed by acetyl-CoA synthetase: acs (NFX31_12915), NFX31_16655.
- 5,10-Methylenetetrahydrofolate <=> 5-Methyltetrahydrofolate. 5-Methyltetrahydrofolate + NAD+ <=> 5,10-Methylenetetrahydrofolate + NADH + H+ (R07168, EC 1.5.1.54). Catalysed by methylenetetrahydrofolate reductase (NADH): NFX31_06140.
- 2-Oxo-3-hydroxy-4-phosphobutanoate <=> O-Phospho-4-hydroxy-L-threonine. O-Phospho-4-hydroxy-L-threonine + 2-Oxoglutarate <=> 2-Oxo-3-hydroxy-4-phosphobutanoate + L-Glutamate (R05085, EC 2.6.1.52). Catalysed by phosphoserine aminotransferase: serC.
- Pyridoxine phosphate <=> Pyridoxal phosphate. Pyridoxine phosphate + Oxygen <=> Hydrogen peroxide + Pyridoxal phosphate (R00278, EC 1.4.3.5). Catalysed by pyridoxamine 5'-phosphate oxidase: NFX31_10690.
- D-Galactonate <=> 2-Dehydro-3-deoxy-D-galactonate. D-Galactonate <=> 2-Dehydro-3-deoxy-D-galactonate + H2O (R03033, EC 4.2.1.6). Catalysed by galactonate dehydratase: dgoD (NFX31_00410).
- Thiamin monophosphate <=> Thiamine. Thiamin monophosphate + H2O <=> Thiamine + Orthophosphate (R02135, EC 3.1.3.100). Catalysed by ribosome biogenesis GTPase / thiamine phosphate phosphatase: rsgA (NFX31_11245).
- 2-trans,6-trans-Farnesal <=> Farnesoic acid. 2-trans,6-trans-Farnesal + NAD+ + H2O <=> Farnesoic acid + NADH + H+ (R08146, EC 1.2.1.3). Catalysed by aldehyde dehydrogenase (NAD+): NFX31_07165.
- L-Threonine <=> 2-Oxobutanoate. L-Threonine <=> 2-Oxobutanoate + Ammonia (R00996, EC 4.3.1.19). Catalysed by threonine dehydratase: ilvA (NFX31_11750).
- (Gal)1 (GlcNAc)2 (S)1 <=> (Gal)1 (GlcNAc)1 (S)1. G13074 + H2O <=> G01391 + N-Acetyl-D-glucosamine (R07809, EC 3.2.1.52). Catalysed by hexosaminidase: NFX31_04390, NFX31_15435.
- (Gal)1 (GlcNAc)2 (S)2 <=> (Gal)1 (GlcNAc)1 (S)1. G13073 + H2O <=> G01391 + N-Acetyl-D-glucosamine 6-sulfate (R07810, EC 3.2.1.52). Catalysed by hexosaminidase: NFX31_04390, NFX31_15435.
- Very-long-chain acyl-CoA <=> Very-long-chain alpha-carboxyacyl-CoA. ATP + Very-long-chain acyl-CoA + HCO3- <=> ADP + Orthophosphate + Very-long-chain alpha-carboxyacyl-CoA (R13256, EC 6.4.1.-). Catalysed by acetyl-CoA/propionyl-CoA/long-chain acyl-CoA carboxylase, biotin carboxylase, biotin carboxyl carrier protein: NFX31_05125; propionyl-CoA/long-chain acyl-CoA carboxylase carboxyl transferase subunit: NFX31_05160.
- (2R)-O-Phospho-3-sulfolactate <=> (2R)-3-Sulfolactate. (2R)-O-Phospho-3-sulfolactate + H2O <=> (2R)-3-Sulfolactate + Orthophosphate (R05789, EC 3.1.3.71). Catalysed by 2-phosphosulfolactate phosphatase: NFX31_16815.
- (2R)-3-Sulfolactate <=> 3-Sulfopyruvate. (2R)-3-Sulfolactate + NAD+ <=> 3-Sulfopyruvate + NADH + H+ (R07136, EC 1.1.1.37). Catalysed by malate dehydrogenase: NFX31_02015.
- L-Arginine <=> L-Ornithine + Urea. L-Arginine + H2O <=> L-Ornithine + Urea (R00551, EC 3.5.3.1). Catalysed by arginase: NFX31_09205, NFX31_11070.
- Propanoyl-CoA <=> Propenoyl-CoA. Propanoyl-CoA + Oxygen <=> Propenoyl-CoA + Hydrogen peroxide (R12356, EC 1.3.3.6). Catalysed by acyl-CoA oxidase: NFX31_01890.
- 3-Oxopropanoate <=> Acetyl-CoA. 3-Oxopropanoate + CoA + NAD+ <=> Acetyl-CoA + CO2 + NADH + H+ (R00705, EC 1.2.1.18, 1.2.1.27). Catalysed by malonate-semialdehyde dehydrogenase (acetylating) / methylmalonate-semialdehyde dehydrogenase: NFX31_00715, NFX31_14880.
- 3-Oxopropanoate <=> Acetyl-CoA. 3-Oxopropanoate + CoA + NADP+ <=> Acetyl-CoA + CO2 + NADPH + H+ (R00706, EC 1.2.1.18). Catalysed by malonate-semialdehyde dehydrogenase (acetylating) / methylmalonate-semialdehyde dehydrogenase: NFX31_00715, NFX31_14880.
- O-Phospho-L-homoserine <=> L-Threonine. O-Phospho-L-homoserine + H2O <=> L-Threonine + Orthophosphate (R01466, EC 4.2.3.1). Catalysed by threonine synthase: thrC (NFX31_07600).
